Unassigned in Staphylococcus cohnii hu-01
Subsystem of AGORA 1.03 Staphylococcus cohnii hu-01, a genome-scale metabolic model of Staphylococcus cohnii hu-01. It holds 6 reactions and 5 genes.

1. Propanoate:CoA ligase (AMP-forming) irreversible
   ATP + H+ + propionate => Propinol adenylate + Diphosphate  (cytosol)
   Genes: g.213837.CDS.4511

2. Propinol Adenylate:Coa Ligase (AMP-Forming) Ec:6.2.1.17 Ec:6.2.1.1
   Propinol adenylate + CoA <=> AMP + H+ + Propanoyl-CoA  (cytosol)
   Genes: g.213837.CDS.4511

3. D-Glyceraldehyde:NAD+ Oxidoreductase Ec:1.2.1.3
   D-Glyceraldehyde + H2O + NAD+ <=> D-glycerate + 2 H+ + NADH  (cytosol)
   Genes: g.213837.CDS.540 or g.213837.CDS.2461

4. ATP:(R)-Glycerate 3-Phosphotransferase Ec:2.7.1.31
   ATP + D-glycerate => 3-Phospho-D-glycerate + ADP + H+  (cytosol)
   Genes: g.213837.CDS.5557

5. Isocitrate:NADP+ Oxidoreductase (Decarboxylating) Ec:1.1.1.42
   Isocitrate + NADP+ <=> oxalatosuccinate(3-) + H+ + NADPH  (cytosol)
   Genes: g.213837.CDS.5720

6. Oxalosuccinate:NADP+ Oxidoreductase (Decarboxylating) Ec:1.1.1.42
   oxalatosuccinate(3-) + H+ => 2-Oxoglutarate + CO2  (cytosol)
   Genes: g.213837.CDS.5720

Genes: g.213837.CDS.5720, g.213837.CDS.4511, g.213837.CDS.5557, g.213837.CDS.540, g.213837.CDS.2461